Proteus_mirabilis_HI4320_SEED_model (emmamglass/reconstructor): Alanine, aspartate and glutamate metabolism
Organism: Proteus mirabilis HI4320
15 reactions and 18 genes.
The model file names no subsystems; reactions are grouped by the subsystem or pathway that their identifiers have in BiGG, VMH, KEGG or MetaCyc, so a group may be only a fragment of its pathway.

- H2O + N-Acetyl-L-aspartate <-> Acetate + L-Aspartate in the cytosol_0. N-Acetyl-L-aspartate amidohydrolase (EC 3.5.1.15), encoded by fig|529507.6.peg.1449.
- ATP + NH3 + L-Aspartate -> PPi + AMP + 2 H+ + L-Asparagine in the cytosol_0. L-Aspartate:ammonia ligase (AMP-forming) (EC 6.3.1.1, 6.3.5.4), encoded by fig|529507.6.peg.2983.
- H2O + L-Asparagine -> NH3 + L-Aspartate in the cytosol_0. L-Asparagine amidohydrolase (EC 3.5.1.1, 3.5.1.38), encoded by fig|529507.6.peg.691.
- 2-Oxoglutarate + L-Aspartate <-> L-Glutamate + Oxaloacetate in the cytosol_0. L-Aspartate:2-oxoglutarate aminotransferase (EC 2.6.1.1), encoded by fig|529507.6.peg.745.
- L-Glutamine + D-fructose-6-phosphate <-> L-Glutamate + D-Glucosamine phosphate in the cytosol_0. L glutamine D fructose 6 phosphate isomerase deaminating (EC 2.6.1.16), encoded by fig|529507.6.peg.1714.
- 2 H2O + NAD + 1-Pyrroline-5-carboxylate <-> NADH + L-Glutamate + H+ in the cytosol_0. S 1 pyrroline 5 carboxylate NAD plus oxidoreductase (EC 1.5.1.12), encoded by fig|529507.6.peg.1566.
- ATP + NH3 + L-Glutamate -> ADP + Phosphate + L-Glutamine + H+ in the cytosol_0. L-Glutamate:ammonia ligase (ADP-forming) (EC 6.3.1.2), encoded by fig|529507.6.peg.2813.
- H2O + L-Glutamine -> NH3 + L-Glutamate in the cytosol_0. L-Glutamine amidohydrolase (EC 3.5.1.2, 3.5.1.38, 6.3.5.4), encoded by fig|529507.6.peg.312 or fig|529507.6.peg.1823.
- H2O + NADP + L-Glutamate <-> NADPH + NH3 + 2-Oxoglutarate + H+ in the cytosol_0. L-Glutamate:NADP+ oxidoreductase (deaminating) (EC 1.4.1.3, 1.4.1.4), encoded by fig|529507.6.peg.2940.
- NADP + 2 L-Glutamate <-> NADPH + 2-Oxoglutarate + L-Glutamine + H+ in the cytosol_0. L-Glutamate:NADP+ oxidoreductase (transaminating) (EC 1.4.1.13), encoded by fig|529507.6.peg.3596 and fig|529507.6.peg.3597.
- L-Glutamate + H+ -> CO2 + GABA in the cytosol_0. L glutamate 1 carboxy lyase 4 aminobutanoate forming (EC 4.1.1.15), encoded by fig|529507.6.peg.1356 or fig|529507.6.peg.2360.
- ATP + L-Aspartate + Citrulline <-> PPi + AMP + 2 H+ + L-Argininosuccinate in the cytosol_0. L-Citrulline:L-aspartate ligase (AMP-forming) (EC 6.3.4.5), encoded by fig|529507.6.peg.3166.
- L-Argininosuccinate <-> L-Arginine + Fumarate in the cytosol_0. 2 Nomega L argininosuccinate arginine lyase fumarate forming (EC 4.3.2.1), encoded by fig|529507.6.peg.3167.
- L-Aspartate <-> NH3 + Fumarate in the cytosol_0. L-Aspartate ammonia-lyase (EC 3.5.1.38, 4.3.1.1), encoded by fig|529507.6.peg.2488.
- H2O + 2 ATP + CO2 + NH3 <-> 2 ADP + Phosphate + 3 H+ + Carbamoylphosphate in the cytosol_0. Carbon dioxide ammonia ligase ADP forming carbamate phosphorylating (EC 6.3.4.16, 6.3.4.16-), encoded by fig|529507.6.peg.212.

Genes: fig|529507.6.peg.3167, fig|529507.6.peg.1449, fig|529507.6.peg.2983, fig|529507.6.peg.1714, fig|529507.6.peg.1566, fig|529507.6.peg.2813, fig|529507.6.peg.212, fig|529507.6.peg.312, fig|529507.6.peg.1823, fig|529507.6.peg.2940, fig|529507.6.peg.745, fig|529507.6.peg.1356, fig|529507.6.peg.2360, fig|529507.6.peg.3166, fig|529507.6.peg.3596, fig|529507.6.peg.3597, fig|529507.6.peg.691, fig|529507.6.peg.2488